A KEGG organism pathway
Organism: Brucella abortus bv. 6 870 (Prokaryotes > Bacteria > Alphaproteobacteria > Brucella)
Derived from the reference map by orthology, which does not show that the pathway is active here.

Genes
  bepC (DO74_940): outer membrane efflux protein BepC [K12340]
  secD (DO74_573): export membrane protein SecD [K12257]
  secD (DO74_988): export membrane protein SecD [K12257]
  secE (DO74_644): preprotein translocase, SecE subunit [K03073]
  secG (DO74_748): preprotein translocase, SecG subunit [K03075]
  secY (DO74_678): preprotein translocase, SecY subunit [K03076]
  yajC (DO74_989): preprotein translocase, YajC subunit [K03210]
  yidC (DO74_2625): membrane protein insertase, YidC/Oxa1 family [K03217]
  ftsY (DO74_13): signal recognition particle-docking protein FtsY [K03110]
  secB (DO74_1969): protein-export chaperone SecB [K03071]
  ffh (DO74_115): signal recognition particle protein [K03106; EC 3.6.5.4]
  tatA (DO74_997): twin arginine-targeting translocase, TatA/E family protein [K03116]
  tatB (DO74_996): twin arginine-targeting protein translocase TatB [K03117]
  tatC (DO74_995): twin arginine-targeting protein translocase TatC [K03118]
  DO74_2378: transglycosylase SLT domain protein [K03194]
  DO74_2379: trbC/VIRB2 family protein [K03197]
  DO74_2380: type IV secretory pathway, VirB3-like family protein [K03198]
  virB5 (DO74_2382): P-type DNA transfer protein VirB5 [K03200]
  DO74_2384: putative traI protein [K03202]
  virB9 (DO74_2386): P-type conjugative transfer protein VirB9 [K03204]
  DO74_2383: trbL/VirB6 plasmid conjugal transfer family protein [K03201]
  virB8 (DO74_2385): type IV secretion system protein virB8 [K03203]
  DO74_2387: bacterial conjugation TrbI-like family protein [K03195]
  ptlC (DO74_2381): type IV secretion system protein ptlC [K03199; EC 7.4.2.8]
  virB11 (DO74_2388): P-type DNA transfer ATPase VirB11 [K03196; EC 7.4.2.8]

The pathway described above: Bacterial secretion system - Brucella abortus bv. 6 870
KEGG pathway babr03070
Class: Environmental Information Processing > Membrane transport
